tRNA charging in Pseudomonas putida KT2440
Subsystem of m9-EX_fru_e:1.32Context_Model (extrevaro/e-merlin), a genome-scale metabolic model of Pseudomonas putida KT2440. It holds 17 reactions and 18 genes.
The model file names no subsystems; reactions are grouped by the subsystem or pathway that their identifiers have in BiGG, VMH, KEGG or MetaCyc, so a group may be only a fragment of its pathway.

1. Arginyl-tRNA synthetase (ARGTRS), EC 6.1.1.19
   L-Arginine + ATP C10H12N5O13P3 + TRNA(Arg) -> AMP C10H12N5O7P + L-Arginyl-tRNA(Arg) + Diphosphate  (cytosol)
   Genes: PP_5089

2. Cysteinyl-tRNA synthetase (CYSTRS), EC 6.1.1.15, 6.1.1.16
   ATP C10H12N5O13P3 + L-Cysteine + TRNA(Cys) -> AMP C10H12N5O7P + L-Cysteinyl-tRNA(Cys) + Diphosphate  (cytosol)
   Genes: PP_2905

3. Glutaminyl-tRNA synthetase (GLNTRS), EC 6.1.1.18
   ATP C10H12N5O13P3 + L-Glutamine + TRNA(Gln) -> AMP C10H12N5O7P + L-Glutaminyl-tRNA(Gln) + Diphosphate  (cytosol)
   Genes: PP_2904

4. Histidyl-tRNA synthetase (HISTRS), EC 6.1.1.21
   ATP C10H12N5O13P3 + L-Histidine + TRNA(His) -> AMP C10H12N5O7P + L-Histidyl-tRNA(His) + Diphosphate  (cytosol)
   Genes: PP_0854

5. Isoleucyl-tRNA synthetase (ILETRS), EC 6.1.1.5
   ATP C10H12N5O13P3 + L-Isoleucine + TRNA(Ile) -> AMP C10H12N5O7P + L-Isoleucyl-tRNA(Ile) + Diphosphate  (cytosol)
   Genes: PP_0603

6. Leucyl-tRNA synthetase (LEUTRS), EC 6.1.1.4
   ATP C10H12N5O13P3 + L-Leucine + TRNA(Leu) -> AMP C10H12N5O7P + L-Leucyl-tRNA(Leu) + Diphosphate  (cytosol)
   Genes: PP_4794

7. Lysyl-tRNA synthetase (LYSTRS), EC 6.1.1.6
   ATP C10H12N5O13P3 + L-Lysine + TRNA(Lys) -> AMP C10H12N5O7P + L-Lysine-tRNA (Lys) + Diphosphate  (cytosol)
   Genes: PP_1496

8. Methionyl-tRNA synthetase (METTRS), EC 6.1.1.10
   ATP C10H12N5O13P3 + L-Methionine + TRNA(Met) -> AMP C10H12N5O7P + L-Methionyl-tRNA (Met) + Diphosphate  (cytosol)
   Genes: PP_1097

9. Methionyl-tRNA formyltransferase (FMETTRS), EC 2.1.2.9
   10-Formyltetrahydrofolate + L-Methionyl-tRNA (Met) -> N-Formylmethionyl-tRNA + H+ + 5,6,7,8-Tetrahydrofolate  (cytosol)
   Genes: PP_0067

10. Phenylalanyl-tRNA synthetase (PHETRS), EC 6.1.1.20
   ATP C10H12N5O13P3 + L-Phenylalanine + TRNA(Phe) -> AMP C10H12N5O7P + L-Phenylalanyl-tRNA(Phe) + Diphosphate  (cytosol)
   Genes: PP_2469 and PP_2470

11. Prolyl-tRNA synthetase (PROTRS), EC 6.1.1.15
   ATP C10H12N5O13P3 + L-Proline + TRNA(Pro) -> AMP C10H12N5O7P + Diphosphate + L-Prolyl-tRNA(Pro)  (cytosol)
   Genes: PP_1205

12. Selenocysteine synthase (SELCYSS), EC 2.9.1.1
   Selenophosphate + L-Seryl-tRNA(Sec) -> H+ + Phosphate + L-Selenocysteinyl-tRNA(Sec)  (cytosol)
   Genes: PP_0493

13. Threonyl-tRNA synthetase (THRTRS), EC 6.1.1.3
   ATP C10H12N5O13P3 + L-Threonine + TRNA(Thr) -> AMP C10H12N5O7P + Diphosphate + L-Threonyl-tRNA(Thr)  (cytosol)
   Genes: PP_2465

14. Tyrosyl-tRNA synthetase (TYRTRS), EC 6.1.1.1
   ATP C10H12N5O13P3 + TRNA(Tyr) + L-Tyrosine -> AMP C10H12N5O7P + Diphosphate + L-Tyrosyl-tRNA(Tyr)  (cytosol)
   Genes: PP_0436

15. Valyl-tRNA synthetase (VALTRS_copy1), EC 6.1.1.9
   ATP C10H12N5O13P3 + TRNA(Val) + L-Valine -> AMP C10H12N5O7P + Diphosphate + L-Valyl-tRNA(Val)  (cytosol)
   Genes: PP_0977

16. Alanyl-tRNA synthetase (ALATRS), EC 6.1.1.7
   L-Alanine + ATP C10H12N5O13P3 + TRNA(Ala) -> L-Alanyl-tRNA(Ala) + AMP C10H12N5O7P + Diphosphate  (cytosol)
   Genes: PP_4474

17. Aspartyl-tRNA synthetase (ASPTRS), EC 6.1.1.12, 6.1.1.23
   L-Aspartate + ATP C10H12N5O13P3 + TRNA(Asp) -> AMP C10H12N5O7P + L-Aspartyl-tRNA(Asp) + Diphosphate  (cytosol)
   Genes: PP_1213

Genes: PP_5089, PP_2905, PP_0067, PP_2904, PP_0854, PP_0603, PP_4794, PP_1496, PP_1097, PP_2469, PP_2470, PP_1205, PP_0493, PP_2465, PP_0436, PP_0977, PP_4474, PP_1213